Thiamine metabolism in Homo sapiens
Subsystem of matlab (sysbiolux/ISB705MetabolicNetworkModeling), a genome-scale metabolic model of Homo sapiens. It holds 6 reactions and 2 genes.

reaction | equation | compartment | EC | gene rule | PMID
Thiamin Pyrophosphatase, Mitochondrial | Water + Thiamine Diphosphate -> Proton + Orthophosphate + Thiamin Monophosphate | mitochondrion | 3.6.1.15 | - | 9755848
Thiamin Pyrophosphatase | Water + Thiamine Diphosphate -> Proton + Orthophosphate + Thiamin Monophosphate | cytosol | 3.6.1.15 | - | 2171493, 8522961
Thiamin Phosphatase | Water + Thiamin Monophosphate -> Orthophosphate + Thiamin | cytosol | 3.1.3.2 | - | 11997266, 8522961
Thiamin Pyrophosphokinase (Ec 2.7.6.2) | Adenosine Triphosphate + Thiamin -> Proton + Adenosine Monophosphate + Thiamine Diphosphate | cytosol | 2.7.6.2 | TPK1 | -
Thiamine-Diphosphate Kinase | Adenosine Triphosphate + Thiamine Diphosphate -> Adenosine Diphosphate + Thiamine-Triphosphate | cytosol | 2.7.6.2 | - | 8522961
Thiamine-Triphosphatase | Water + Thiamine-Triphosphate -> Proton + Orthophosphate + Thiamine Diphosphate | cytosol | 3.6.1.28 | THTPA | 15109578, 8522961